Histidine Biosynthesis (SMP0395226)

Organism: [Clostridium] symbiosum WAL-14163
Category: Metabolite Pathway / Metabolic
Propagated by homology from SMP0000830

Summary:
Histidine biosynthesis starts with a product of PRPP biosynthesis pathway, phosphoribosyl pyrophosphate which interacts with a hydrogen ion through an ATP phosphoribosyltransferase resulting in an pyrophosphate and a phosphoribosyl-ATP. The phosphoribosyl-ATP interacts with water through a phosphoribosyl-AMP cyclohydrolase / phosphoribosyl-ATP pyrophosphatase resulting in the release of pyrophosphate, hydrogen ion and a phosphoribosyl-AMP. The same enzyme proceeds to interact with phosphoribosyl-AMP and water resulting in a 1-(5'-Phosphoribosyl)-5-amino-4-imidazolecarboxamide. The product is then isomerized by a N-(5'-phospho-L-ribosyl-formimino)-5-amino-1-(5'-phosphoribosyl)-4-imidazolecarboxamide isomerase resulting in a PhosphoribosylformiminoAICAR-phosphate, which reacts with L-glutamine through an imidazole glycerol phosphate synthase resulting in a L-glutamic acid, hydrogen ion, 5-aminoimidazole-4-carboxamide and a D-erythro-imidazole-glycerol-phosphate. D-erythro-imidazole-glycerol-phosphate reacts with a imidazoleglycerol-phosphate dehydratase / histidinol-phosphatase, dehydrating the compound and resulting in a imidazole acetol-phosphate. Next, imidazole acetol-phosphate reacts with L-glutamic acid through a histidinol-phosphate aminotransferase, releasing oxoglutaric acid and L-histidinol-phosphate. The latter compound interacts with water and a imidazoleglycerol-phosphate dehydratase / histidinol-phosphatase resulting in L-histidinol and phosphate. L-histidinol interacts with a NAD-driven histidinol dehydrogenase resulting in a Histidinal. Histidinal in turn reacts with water in a NAD driven histidinal dehydrogenase resulting in L-Histidine. L-Histidine then represses ATP phosphoribosyltransferase, regulation its own biosynthesis.